Cobalamin transport and metabolism - Corynebacterium pseudotuberculosis 31
KEGG pathway cop04980
Organism: Corynebacterium pseudotuberculosis 31 (Prokaryotes > Bacteria > Actinomycetota > Corynebacterium)
The steps and any description are KEGG's general ones. This genome's genes are matched to them by orthology.
Class: Organismal Systems > Digestive system

[Interactions and regulation (reference wiring, genes placed by orthology)]
- CP31_08985 [MMAB] activates Cob(II)alamin by binding.
- Cobamide coenzyme activates scpA/CP31_05765 [MUT].
- Cobamide coenzyme binds meaB.
- meaB binds scpA/CP31_05765 [MUT].

[Genes]
- CP31_08985: cob(I)yrinic acid a,c-diamide adenosyltransferase [K00798; EC 2.5.1.17]
- meaB (CP31_05755): methylmalonyl Co-A mutase-associated GTPase MeaB [K07588; EC 3.6.5.-]
- scpA (CP31_05760): methylmalonyl-CoA mutase [K01847; EC 5.4.99.2]
- CP31_05765: methylmalonyl-CoA mutase [K01847; EC 5.4.99.2]
- metH (CP31_05665): methionine synthase [K00548; EC 2.1.1.13]
